A KEGG organism pathway
Organism: Streptomyces sp. CdTB01 (Prokaryotes > Bacteria > Actinomycetota > Streptomyces)
Derived from the reference map by orthology, which does not show that the pathway is active here.

Reactions:
- UDP-glucose => UDP-glucuronate. UDP-glucose + H2O + 2 NAD+ <=> UDP-glucuronate + 2 NADH + 2 H+ (R00286, EC 1.1.1.22). Catalysed by UDPglucose 6-dehydrogenase: AS200_02135, AS200_08490, AS200_27185.
- L-Gulonate <=> L-Gulono-1,4-lactone. L-Gulono-1,4-lactone + H2O <=> L-Gulonate (R02933, EC 3.1.1.17). Catalysed by gluconolactonase: AS200_17275.
- L-Ribulose 5-phosphate <=> D-Xylulose 5-phosphate (R05850, EC 5.1.3.4). Catalysed by L-ribulose-5-phosphate 4-epimerase: araD (AS200_30530).
- L-Galactose => L-Galactono-1,4-lactone. L-Galactose + NAD+ <=> L-Galactono-1,4-lactone + NADH + H+ (R07675, EC 1.1.1.122). Catalysed by D-threo-aldose 1-dehydrogenase: AS200_02040, AS200_07870.
- D-Glucuronolactone <=> D-Glucarate. D-Glucuronolactone + NAD+ + 2 H2O <=> D-Glucarate + NADH + H+ (R02957, EC 1.2.1.3). Catalysed by aldehyde dehydrogenase (NAD+): AS200_06885, AS200_19180, AS200_21860, AS200_31055, AS200_34860, AS200_40570.
- D-Glucarate <=> 5-Dehydro-4-deoxy-D-glucarate. D-Glucarate <=> 5-Dehydro-4-deoxy-D-glucarate + H2O (R02752, EC 4.2.1.40). Catalysed by glucarate dehydratase: gudD (AS200_07205), AS200_29790.
- 5-Dehydro-4-deoxy-D-glucarate <=> 2,5-Dioxopentanoate. 5-Dehydro-4-deoxy-D-glucarate <=> 2,5-Dioxopentanoate + H2O + CO2 (R02279, EC 4.2.1.41). Catalysed by 5-dehydro-4-deoxyglucarate dehydratase: AS200_29785, AS200_33705.
- 2,5-Dioxopentanoate <=> 2-Oxoglutarate. 2,5-Dioxopentanoate + NADP+ + H2O <=> 2-Oxoglutarate + NADPH + H+ (R00264, EC 1.2.1.3). Catalysed by aldehyde dehydrogenase (NAD+): AS200_06885, AS200_19180, AS200_21860, AS200_31055, AS200_34860, AS200_40570.
- D-Glucarate <=> 2-Dehydro-3-deoxy-D-glucarate. D-Glucarate <=> 2-Dehydro-3-deoxy-D-glucarate + H2O (R08056, EC 4.2.1.40). Catalysed by glucarate dehydratase: gudD, AS200_29790.
- D-Galacturonate => D-Galactaro-1,5-lactone. D-Galacturonate + NAD+ <=> D-Galactaro-1,5-lactone + NADH + H+ (R10841, EC 1.1.1.203). Catalysed by uronate dehydrogenase: AS200_33700.

This pathway is Ascorbate and aldarate metabolism - Streptomyces sp. CdTB01.
KEGG pathway scx00053
Class: Metabolism > Carbohydrate metabolism
